One subsystem of Eubacterium rectale ATCC 33656 (vivarium-collective/Rebekahs_Rotation_Project), a genome-scale metabolic model of Agathobacter rectalis ATCC 33656: 11 reactions and 9 genes.

1. adenylsuccinate lyase, EC 4.3.2.2
   N6-(1,2-Dicarboxyethyl)-AMP <-> AMP + Fumarate  (cytoplasm)
   Genes: 657318.4.peg.676

2. adenylosuccinate lyase, EC 4.3.2.2
   (S)-2-[5-Amino-1-(5-phospho-D-ribosyl)imidazole-4-carboxamido]succinate <-> 5-Amino-1-(5-Phospho-D-ribosyl)imidazole-4-carboxamide + Fumarate  (cytoplasm)
   Genes: 657318.4.peg.676

3. Phosphoribosylaminoimidazolecarboxamide Formyltransferase, EC 2.1.2.3
   10-Formyltetrahydrofolate + 5-Amino-1-(5-Phospho-D-ribosyl)imidazole-4-carboxamide <-> 5-Formamido-1-(5-phospho-D-ribosyl)imidazole-4-carboxamide + 5,6,7,8-Tetrahydrofolate  (cytoplasm)
   Genes: 657318.4.peg.1723

4. IMP Cyclohydrolase, EC 2.1.2.3, 3.5.4.10
   H2O + IMP <-> 5-Formamido-1-(5-phospho-D-ribosyl)imidazole-4-carboxamide  (cytoplasm)
   Genes: 657318.4.peg.1723

5. Glutamine Phosphoribosyldiphosphate Amidotransferase, EC 2.4.2.14
   L-glutamine + H2O + 5-Phospho-alpha-D-ribose 1-diphosphate -> L-glutamate(1-) + Diphosphate + 5-Phospho-beta-D-ribosylamine  (cytoplasm)
   Genes: 657318.4.peg.677

6. phosphoribosylglycinamide synthetase, EC 6.3.4.13
   ATP + Glycine + 5-Phospho-beta-D-ribosylamine -> ADP + N1-(5-Phospho-D-ribosyl)glycinamide + H+ + phosphate  (cytoplasm)
   Genes: 657318.4.peg.1945

7. phosphoribosylglycinamide formyltransferase, irreversible, EC 2.1.2.2
   10-Formyltetrahydrofolate + N1-(5-Phospho-D-ribosyl)glycinamide -> N2-Formyl-N1-(5-phospho-D-ribosyl)glycinamide + H+ + 5,6,7,8-Tetrahydrofolate  (cytoplasm)
   Genes: 657318.4.peg.1944

8. Phosphoribosylformylglycinamidine Synthase, EC 6.3.5.3
   ATP + N2-Formyl-N1-(5-phospho-D-ribosyl)glycinamide + L-glutamine + H2O -> ADP + 2-(Formamido)-N1-(5-phospho-D-ribosyl)acetamidine + L-glutamate(1-) + H+ + phosphate  (cytoplasm)
   Genes: 657318.4.peg.686

9. phosphoribosylaminoimidazole synthase, EC 6.3.3.1
   ATP + 2-(Formamido)-N1-(5-phospho-D-ribosyl)acetamidine -> ADP + 5-amino-1-(5-phospho-D-ribosyl)imidazole + 2 H+ + phosphate  (cytoplasm)
   Genes: 657318.4.peg.1943

10. Phosphoribosylaminoimidazole carboxylase, EC 4.1.1.21
   5-amino-1-(5-phospho-D-ribosyl)imidazole + ATP + Bicarbonate -> 5-amino-1-(5-phospho-D-ribosyl)imidazole-4-carboxylate + ADP + H+ + phosphate  (cytoplasm)
   Genes: 657318.4.peg.2513

11. phosphoribosylaminoimidazolesuccinocarboxamide synthase, EC 6.3.2.6
   5-amino-1-(5-phospho-D-ribosyl)imidazole-4-carboxylate + L-aspartate(1-) + ATP -> (S)-2-[5-Amino-1-(5-phospho-D-ribosyl)imidazole-4-carboxamido]succinate + ADP + H+ + phosphate  (cytoplasm)
   Genes: 657318.4.peg.678

Genes: 657318.4.peg.676, 657318.4.peg.1723, 657318.4.peg.2513, 657318.4.peg.1944, 657318.4.peg.677, 657318.4.peg.1945, 657318.4.peg.1943, 657318.4.peg.678, 657318.4.peg.686

Subsystem: Purine synthesis